GCA_023347275.1 (dienerlab/2026_strain_course): oleandomycin activation/inactivation
Organism: an organism or community that the file does not name
3 reactions and 12 genes.

reaction | equation | compartment | EC | gene rule | PMID
ATP phosphohydrolase (protein-secreting) | H2O + ATP → Phosphate + H+ + ADP | cytosol | 7.1.2.2 | CP094468_1_2266 or CP094468_1_816 or CP094468_1_1161 or CP094468_1_359 or CP094468_1_477 | -
xenobiotic-transporting ATPase | H2O [cytosol] + ATP [cytosol] + Puromycin [cytosol] → Phosphate [cytosol] + H+ [cytosol] + ADP [cytosol] + Puromycin [extracellular space] | several | 7.6.2.2 | CP094468_1_1852 or CP094468_1_1853 or CP094468_1_2095 or CP094468_1_246 or CP094468_1_521 or CP094468_1_522 or CP094468_1_605 | -
Clavulanate-exporting ATPase | H2O [cytosol] + ATP [cytosol] + Clavulanate [cytosol] → Phosphate [cytosol] + H+ [cytosol] + ADP [cytosol] + Clavulanate [extracellular space] | several | 7.6.2.2 | CP094468_1_1852 or CP094468_1_1853 or CP094468_1_2095 or CP094468_1_246 or CP094468_1_521 or CP094468_1_522 or CP094468_1_605 | -

Genes: CP094468_1_2266, CP094468_1_816, CP094468_1_1161, CP094468_1_359, CP094468_1_477, CP094468_1_1852, CP094468_1_1853, CP094468_1_2095, CP094468_1_246, CP094468_1_521, CP094468_1_522, CP094468_1_605